One subsystem of Lactobacillus_SEED_model (BioSystemsUM/merlinv4_paper), a genome-scale metabolic model of Lactiplantibacillus plantarum WCFS1: 11 reactions and 8 genes.
The model file names no subsystems; reactions are grouped by the subsystem or pathway that their identifiers have in BiGG, VMH, KEGG or MetaCyc, so a group may be only a fragment of its pathway.

1. 5-methyltetrahydrofolate:NADP+ oxidoreductase, EC 1.5.1.20
   NADP + 5-Methyltetrahydrofolate ⇌ NADPH + H+ + 5-10-Methylenetetrahydrofolate  (cytosol_0)
   Genes: lp_1374

2. 5,10-methylenetetrahydrofolate:NADP+ oxidoreductase, EC 1.5.1.5
   NADP + 5-10-Methylenetetrahydrofolate ⇌ NADPH + 5-10-Methenyltetrahydrofolate  (cytosol_0)
   Genes: lp_1599 and lp_1599

3. 5,10-Methenyltetrahydrofolate 5-hydrolase(decyclizing), EC 3.5.4.9
   H2O + 5-10-Methenyltetrahydrofolate ⇌ H+ + 10-Formyltetrahydrofolate  (cytosol_0)
   Genes: lp_1779 or (lp_1599 and lp_1599)

4. Formate:tetrahydrofolate ligase (ADP-forming), EC 6.3.4.3
   ATP + Formate + Tetrahydrofolate ⇌ ADP + Phosphate + 10-Formyltetrahydrofolate  (cytosol_0)
   Genes: lp_1779

5. rxn03005, EC 2.1.2.2
   2 H+ + Tetrahydrofolate + N-Formyl-GAR ⇌ H2O + 5-10-Methenyltetrahydrofolate + GAR  (cytosol_0)
   Genes: lp_2721

6. S Aminomethyldihydrolipoylprotein 6S tetrahydrofolate aminomethyltransferase ammonia forming, EC 2.1.2.10
   H2O + 5-10-Methenyltetrahydrofolate ⇌ H+ + 5-Formyltetrahydrofolate  (cytosol_0)
   Genes: lp_2721

7. 5-Formyltetrahydrofolate:L-glutamate N-formiminotransferase, EC 2.1.2.5
   L-Glutamate + 5-Formyltetrahydrofolate ⇌ H+ + Tetrahydrofolate + N-Formyl-L-glutamate  (cytosol_0)
   Genes: lp_1616

8. 5,6,7,8-Tetrahydrofolate:NADP+ oxidoreductase, EC 1.5.1.3
   NADP + Tetrahydrofolate ⇌ NADPH + H+ + Dihydrofolate  (cytosol_0)
   Genes: lp_1869 or lp_2826

9. Dihydrofolate:NADP+ oxidoreductase, EC 1.5.1.3
   NADP + Dihydrofolate ⇌ NADPH + H+ + Folate  (cytosol_0)
   Genes: lp_1869 or lp_2826

10. 5-Formyltetrahydrofolate cyclo-ligase (ADP-forming), EC 6.3.3.2
   ATP + 5-Formyltetrahydrofolate → ADP + Phosphate + 5-10-Methenyltetrahydrofolate  (cytosol_0)
   Genes: lp_1570

11. 5-methyltetrahydrofolate:NAD+ oxidoreductase, EC 1.5.1.20
   NAD + 5-Methyltetrahydrofolate ⇌ NADH + H+ + 5-10-Methylenetetrahydrofolate  (cytosol_0)
   Genes: lp_1374

Subsystem: One carbon pool by folate